Vitamin B12 metabolism in Clostridium acetobutylicum ATCC 824
Subsystem of AGORA 1.03 Clostridium acetobutylicum ATCC 824, a genome-scale metabolic model of Clostridium acetobutylicum ATCC 824. It holds 26 reactions and 22 genes.

1. adenosylcobyric acid synthase (glutamine-hydrolysing) (ADCYRS), EC 6.3.5.10
   Adenosyl cobyrinate diamide + 4 ATP + 4 L-glutamine + 4 Water => adenosyl-cobyric acid + 4 ADP + 4 L-glutamate(1-) + 4 proton + 4 hydrogenphosphate  (cytosol)
   Genes: 272562.1.peg.1531

2. adenosylcobinamide-phosphate synthase (ADCPS1), EC 6.3.1.10
   adenosyl-cobyric acid + 1-Aminopropan-2-ol + ATP => Adenosyl cobinamide + ADP + proton + hydrogenphosphate  (cytosol)
   Genes: g.602.peg.3039

3. Adenosyl cobinamide kinase (ADOCBIK), EC 2.7.1.156
   Adenosyl cobinamide + ATP => Adenosyl cobinamide phosphate + ADP + proton  (cytosol)
   Genes: g.602.peg.383 or g.602.peg.332

4. Adenosyl cobinamide phosphate guanyltransferase (ACBIPGT), EC 2.7.7.62
   Adenosyl cobinamide phosphate + GTP + proton => Adenosine-GDP-cobinamide + Diphosphate  (cytosol)
   Genes: 272562.1.peg.1540

5. Adenosylcobalamin 5-phosphate synthase (ADOCBLS), EC 2.7.8.26
   Adenosine-GDP-cobinamide + N1-(alpha-D-ribosyl)-5,6-dimethylbenzimidazole => Adenosylcobalamin + GMP + proton  (cytosol)
   Genes: 272562.1.peg.1541

6. Adenosyl cobinamide kinase (GTP) (ADOCBIK2)
   Adenosyl cobinamide + GTP => Adenosyl cobinamide phosphate + GDP + proton  (cytosol)
   Genes: g.602.peg.383 or g.602.peg.332

7. Cobinamide adenyltransferase (CBIAT), EC 2.5.1.17
   ATP + Cobinamide + proton <=> Adenosyl cobinamide + triphosphate(5-)  (cytosol)
   Genes: unknown gene

8. adenosylcobinamide-phosphate synthase (ADCPS2), EC 6.3.1.10
   adenosyl-cobyric acid + D-1-Aminopropan-2-ol O-phosphate + ATP => Adenosyl cobinamide phosphate + ADP + proton + hydrogenphosphate  (cytosol)
   Genes: 272562.1.peg.749

9. precorrin-6A reductase (CPC6R), EC 1.3.1.54
   cobalt-precorrin 6 + proton + Nicotinamide adenine dinucleotide phosphate - reduced => cobalt-dihydro-precorrin 6 + Nicotinamide adenine dinucleotide phosphate  (cytosol)
   Genes: 272562.1.peg.1538

10. precorrin-6Y C5,15-methyltransferase (decarboxylating) (CPC6MT), EC 2.1.1.132
   2 S-Adenosyl-L-methionine + cobalt-dihydro-precorrin 6 => 2 S-Adenosyl-L-homocysteine + carbon dioxide + cobalt-precorrin 8 + proton  (cytosol)
   Genes: 272562.1.peg.1535

11. S adenosyl L methionine precorrin 1 C methyltransferase (P1CM)
   S-Adenosyl-L-methionine + Precorrin 1 <=> S-Adenosyl-L-homocysteine + dihydrosirohydrochlorin  (cytosol)
   Genes: g.602.peg.2470

12. S adenosyl L methionine uroporphyrinogen III C methyltransferase (UPP3MT3)
   S-Adenosyl-L-methionine + Uroporphyrinogen III <=> S-Adenosyl-L-homocysteine + proton + Precorrin 1  (cytosol)
   Genes: g.602.peg.2470

13. precorrin-2 C20-methyltransferase (PC20M), EC 2.1.1.130
   S-Adenosyl-L-methionine + dihydrosirohydrochlorin => S-Adenosyl-L-homocysteine + proton + Precorrin 3 A  (cytosol)
   Genes: g.602.peg.492

14. sirohydrochlorin cobaltochelatase (SHCHCC), EC 4.99.1.3
   Co2+ + dihydrosirohydrochlorin => cobalt-precorrin 2 + 3 proton  (cytosol)
   Genes: 272562.1.peg.1530 or 272562.1.peg.750

15. precorrin-2 C20-methyltransferase (CPC2MT), EC 2.1.1.151
   S-Adenosyl-L-methionine + cobalt-precorrin 2 => S-Adenosyl-L-homocysteine + cobalt-precorrin 3 + proton  (cytosol)
   Genes: g.602.peg.492

16. precorrin-3B C17-methyltransferase (CPC3MT), EC 2.1.1.131
   S-Adenosyl-L-methionine + cobalt-precorrin 3 => S-Adenosyl-L-homocysteine + cobalt-precorrin 4  (cytosol)
   Genes: g.602.peg.778

17. precorrin-4 C11-methyltransferase (CPC4MT), EC 2.1.1.133
   S-Adenosyl-L-methionine + cobalt-precorrin 4 => S-Adenosyl-L-homocysteine + cobalt-precorrin 5 + proton  (cytosol)
   Genes: g.602.peg.635

18. precorrin-8X methylmutase (CPC8MM), EC 5.4.99.60
   cobalt-precorrin 8 <=> Cobyrinate  (cytosol)
   Genes: 272562.1.peg.1533

19. Cob(II)yrinate a,c-diamide synthase (glutamine-hydrolysing) (CYRDAS)
   2 ATP + Cobyrinate + 2 L-glutamine + Water => 2 ADP + Cob(II)yrinate a,c diamide + 2 L-glutamate(1-) + proton + Diphosphate  (cytosol)
   Genes: 272562.1.peg.1532

20. precorrin-3B C17-methyltransferase (PC17M), EC 2.1.1.131
   S-Adenosyl-L-methionine + Precorrin 3B => S-Adenosyl-L-homocysteine + 3 proton + Precorrin 4  (cytosol)
   Genes: g.602.peg.778

21. precorrin-4 C11-methyltransferase (PC11M), EC 2.1.1.133
   S-Adenosyl-L-methionine + Precorrin 4 => S-Adenosyl-L-homocysteine + proton + Precorrin 5  (cytosol)
   Genes: g.602.peg.635

22. precorrin-8X methylmutase (PC8XM), EC 5.4.99.61
   proton + Precorrin 8 => Hydrogenobyrinate  (cytosol)
   Genes: g.602.peg.796

23. alpha-ribazole 5-phosphate phosphatase (RZ5PP), EC 3.1.3.73
   N1-(5-Phospho-alpha-D-ribosyl)-5,6-dimethylbenzimidazole + Water => hydrogenphosphate + N1-(alpha-D-ribosyl)-5,6-dimethylbenzimidazole  (cytosol)
   Genes: g.602.peg.179

24. sirohydrochlorin cobaltochelatase, irreversible (SHCHCC2)
   Co2+ + sirohydrochlorin => cobalt-precorrin 2 + proton  (cytosol)
   Genes: g.602.peg.3360 or g.602.peg.691

25. sirohydrochlorin ferrochelatase (SHCHF), EC 4.99.1.4
   Fe2+ + sirohydrochlorin => 3 proton + Siroheme  (cytosol)
   Genes: g.602.peg.691 or g.602.peg.3360

26. threonine-phosphate decarboxylase (THRPD)
   proton + L-Threonine O-3-phosphate => D-1-Aminopropan-2-ol O-phosphate + carbon dioxide  (cytosol)
   Genes: g.602.peg.986